Mergem of iABA974 (mergem v1.1.0) (AzizBenA/iABA974_SoF1_GEM): Methylglyoxal Metabolism
Organism: an organism or community that the file does not name
6 reactions and 8 genes.
The model file names no subsystems; reactions are grouped by the subsystem or pathway that their identifiers have in BiGG, VMH, KEGG or MetaCyc, so a group may be only a fragment of its pathway.

1. Aminoacetone:oxygen oxidoreductase(deaminating)(flavin-containing), EC 1.4.3.21, 1.4.3.4, 1.4.3.6
   Aminoacetone + H2O + O2 → Hydrogen peroxide + Methylglyoxal + Ammonium  (cytosol)

2. Aldose reductase (methylglyoxal), EC 1.1.1.-
   H+ + Methylglyoxal + NADPH → Acetol cytosol + NADP+  (cytosol)
   Genes: AAFOLC_06955 or AAFOLC_14345 or AAFOLC_14915 or AAFOLC_20220 or AAFOLC_20985

3. D-Lactaldehyde:NAD+ 1-oxidoreductase, EC 1.1.1.78, 1.1.1.79
   H+ + Methylglyoxal + NADH → D-Lactaldehyde + NAD+  (cytosol)
   Genes: AAFOLC_02815

4. Lactoylglutathione lyase, EC 4.4.1.5
   Reduced glutathione + Methylglyoxal → (R)-S-Lactoylglutathione  (cytosol)
   Genes: AAFOLC_12305

5. Hydroxyacylglutathione hydrolase, EC 3.1.2.6
   H2O + (R)-S-Lactoylglutathione → Reduced glutathione + H+ + D-Lactate  (cytosol)
   Genes: AAFOLC_01580

6. Methylglyoxal synthase, EC 4.2.3.3
   Dihydroxyacetone phosphate → Methylglyoxal + Phosphate  (cytosol)
   Genes: none (spontaneous)

Genes: AAFOLC_06955, AAFOLC_14345, AAFOLC_14915, AAFOLC_20220, AAFOLC_20985, AAFOLC_01580, AAFOLC_02815, AAFOLC_12305